Path2Models BMID000000140270: Dioxin degradation
Organism: Erwinia pyrifoliae (strain Ep1/96)
1 reaction and 1 gene.
The model assigns no subsystems; reactions are grouped by the KEGG pathway of their KEGG reaction, so a group may be only a fragment of its pathway. Arrows are two-way because the pipeline did not curate directions.

reaction | equation | compartment | EC | gene rule | PMID
MNXR2997_i: 4-hydroxy-2-oxopentanoate pyruvate-lyase (acetaldehyde-forming) | pyruvate + acetaldehyde <-> 4-hydroxy-2-oxopentanoate | intracellular | 4.1.3.39 | EpC_04020 | -